AGORA2 Escherichia coli FRIK2001: Lipopolysaccharide biosynthesis
Organism: Escherichia coli FRIK2001
30 reactions and 33 genes.

reaction | equation | compartment | EC | gene rule | PMID
KDOPSr: 3-deoxy-D-manno-octulosonic-acid 8-phosphate synthease, reversible | D-Arabinose 5-phosphate + Water + Phosphoenolpyruvate <=> 3-Deoxy-D-manno-octulosonate 8-phosphate + hydrogenphosphate | cytosol | 2.5.1.55 | BD69_RS11650 | -
KDOPP: 3-deoxy-manno-octulosonate-8-phosphatase | Water + 3-Deoxy-D-manno-octulosonate 8-phosphate => 3-Deoxy-D-manno-2-octulosonate + hydrogenphosphate | cytosol | 3.1.3.45 | BD69_RS23735 | -
KDOCT2: 3-deoxy-manno-octulosonate cytidylyltransferase | CTP + 3-Deoxy-D-manno-2-octulosonate => CMP-3-deoxy-D-manno-octulosonate + Diphosphate | cytosol | 2.7.7.38 | (WP_000011613.1 or BD69_RS08070) or (BD69_RS13010 or WP_000890958.1 or BD69_RS03270 or WP_000922446.1) | -
CDOSKT: 3-deoxy-D-manno-octulosonic acid transferase | CMP-3-deoxy-D-manno-octulosonate + KDO-lipid IV(A) <=> CMP + proton + KDO(2)-lipid IV(A) | cytosol | 2.4.99.13 | - | -
EDTXS1: Endotoxin Synthesis (lauroyl transferase) | Dodecanoyl-ACP (n-C12:0ACP) + KDO(2)-lipid IV(A) => acyl carrier protein + KDO(2)-lipid IV(A) with laurate | cytosol | 2.3.1.- | BD69_RS00365 or BD69_RS15745 or BD69_RS19485 or BD69_RS09930 | -
EDTXS2: Endotoxin Synthesis (myristoyl transferase) | KDO(2)-lipid IV(A) with laurate + Myristoyl-ACP (n-C14:0ACP) => acyl carrier protein + KDO(2)-lipid (A) | cytosol | 2.3.1.- | - | -
HEPT1: heptosyltransferase I (LPS core synthesis) | ADP-L-glycero-D-manno-heptose + KDO(2)-lipid (A) => ADP + proton + heptosyl-kdo2-lipidA | cytosol | 2.4.1.- | BD69_RS25975 | -
HEPT2: heptosyltransferase II (LPS core synthesis) | ADP-L-glycero-D-manno-heptose + heptosyl-kdo2-lipidA => ADP + proton + heptosyl-heptosyl-kdo2-lipidA | cytosol | 2.4.1.- | BD69_RS25970 | -
HEPK1: LPS heptose kinase I (LPS core synthesis) | ATP + heptosyl-heptosyl-kdo2-lipidA => ADP + proton + phospho-heptosyl-heptosyl-kdo2-lipidA | cytosol | 2.7.1.166 | BD69_RS26005 | -
HEPT3: heptosyltransferase III (LPS core synthesis) | ADP-L-glycero-D-manno-heptose + phospho-heptosyl-heptosyl-kdo2-lipidA => ADP + proton + heptosyl-phospho-heptosyl-heptosyl-kdo2-lipidA | cytosol | 2.4.1.- | BD69_RS26015 | -
HEPK2: LPS heptose kinase II (LPS core synthesis) | ATP + heptosyl-phospho-heptosyl-heptosyl-kdo2-lipidA => ADP + proton + phospho-heptosyl-phospho-heptosyl-heptosyl-kdo2-lipidA | cytosol | 2.7.1.167 | BD69_RS25995 | -
MOAT3C: 3-deoxy-D-manno-octulosonic acid transferase III (LPS core biosynthesis) | CMP-3-deoxy-D-manno-octulosonate + phospho-heptosyl-phospho-heptosyl-heptosyl-kdo2-lipidA => CMP + proton + kdo-phospho-heptosyl-phospho-heptosyl-heptosyl-kdo2-lipidA | cytosol | 2.4.99.12 | - | -
RHAT1: rhamnosyltransferase I (LPS core biosynthesis) | dTDP-L-rhamnose + kdo-phospho-heptosyl-phospho-heptosyl-heptosyl-kdo2-lipidA => dTDP + proton + inner core oligosaccharide lipid A (E coli) | cytosol | 2.4.1.- | - | -
GLCTR1: glucosyltransferase I (LPS core synthesis) | inner core oligosaccharide lipid A (E coli) + UDPglucose => glucosyl-inner core oligosaccharide lipid A + proton + UDP | cytosol | 2.4.1.- | BD69_RS26010 | -
GALT1: galactosyltransferase I (LPS core synthesis) | glucosyl-inner core oligosaccharide lipid A + UDPglucose => galactosyl-glucosyl-inner core oligosaccharide lipid A + proton + UDP | cytosol | 2.4.1.- | - | -
GLCTR2: glucosyltransferase II (LPS core synthesis) | galactosyl-glucosyl-inner core oligosaccharide lipid A + UDPglucose => glucosyl-galactosyl-glucosyl-inner core oligosaccharide lipid A + proton + UDP | cytosol | 2.4.1.- | BD69_RS26000 | -
GLCTR3: glucosyltransferase III (LPS core synthesis) | glucosyl-galactosyl-glucosyl-inner core oligosaccharide lipid A + UDPglucose => glucosyl-glucosyl-galactosyl-glucosyl-inner core oligosaccharide lipid A + proton + UDP | cytosol | 2.4.1.- | - | -
HEPT4: heptosyltransferase IV (LPS core synthesis) | ADP-L-glycero-D-manno-heptose + glucosyl-glucosyl-galactosyl-glucosyl-inner core oligosaccharide lipid A => ADP + core oligosaccharide lipid A + proton | cytosol | 2.4.1.56 | BD69_RS25985 | -
MOAT: 3-deoxy-D-manno-octulosonic acid transferase | CMP-3-deoxy-D-manno-octulosonate + 2,3,23-Tetrakis(beta-hydroxymyristoyl)-D-glucosaminyl-1,6-beta-D-glucosamine 1,4-bisphosphate => CMP + proton + KDO-lipid IV(A) | cytosol | 2.4.99.12 | - | -
S7PIr: sedoheptulose 7-phosphate isomerase (reversible) | Sedoheptulose 7-phosphate <=> D-Glycero-D-manno-heptose 7-phosphate | cytosol | 5.3.1.- | - | -
GMHEPK: D-glycero-D-manno-heptose 7-phosphate kinase | ATP + D-Glycero-D-manno-heptose 7-phosphate => ADP + D-Glycero-D-manno-heptose 1,7-bisphosphate + proton | cytosol | 2.7.1.167, 2.7.7.70 | - | -
GMHEPPA: D-glycero-D-manno-heptose 1,7-bisphosphate phosphatase | D-Glycero-D-manno-heptose 1,7-bisphosphate + Water => D-Glycero-D-manno-heptose 1-phosphate + hydrogenphosphate | cytosol | 3.1.3.82, 3.1.3.83 | BD69_RS03400 or WP_001302045.1 | -
GMHEPAT: D-glycero-D-manno-hepose 1-phosphate adenyltransferase | ATP + D-Glycero-D-manno-heptose 1-phosphate + proton => ADP-D-glycero-D-manno-heptose + Diphosphate | cytosol | 2.7.1.167, 2.7.7.70 | - | -
AGMHE: ADP-D-glycero-D-manno-heptose epimerase | ADP-D-glycero-D-manno-heptose => ADP-L-glycero-D-manno-heptose | cytosol | 5.1.3.20 | BD69_RS25965 or (WP_010917885.1 or WP_001301833.1) | -
TDPDRRr: dTDP-4-dehydrorhamnose reductase, reversible | dTDP-4-dehydro-6-deoxy-L-mannose(2-) + proton + Nicotinamide adenine dinucleotide phosphate - reduced <=> dTDP-L-rhamnose + Nicotinamide adenine dinucleotide phosphate | cytosol | 1.1.1.133 | - | -
UHGADA: UDP-3-O-acetylglucosamine deacetylase | Water + UDP-3-O-(3-hydroxytetradecanoyl)-N-acetylglucosamine => Acetate + UDP-3-O-(3-hydroxytetradecanoyl)-D-glucosamine | cytosol | 3.5.1.108 | WP_000595482.1 or BD69_RS02880 | -
U23GAAT: UDP-3-O-(3-hydroxymyristoyl)glucosamine acyltransferase | (R)-3-Hydroxytetradecanoyl-[acyl-carrier protein] + UDP-3-O-(3-hydroxytetradecanoyl)-D-glucosamine => acyl carrier protein + proton + UDP-2,3-bis(3-hydroxytetradecanoyl)glucosamine | cytosol | 2.3.1.191 | BD69_RS03290 | -
LPADSS: Lipid A disaccaride synthase | 2,3-Bis(3-hydroxytetradecanoyl)-beta-D-glucosaminyl 1-phosphate + UDP-2,3-bis(3-hydroxytetradecanoyl)glucosamine => proton + Lipid A Disaccharide + UDP | cytosol | 2.4.1.182 | BD69_RS03305 or WP_000139661.1 | -
TDSK: Tetraacyldisaccharide 4kinase | ATP + Lipid A Disaccharide => ADP + proton + 2,3,23-Tetrakis(beta-hydroxymyristoyl)-D-glucosaminyl-1,6-beta-D-glucosamine 1,4-bisphosphate | cytosol | 2.7.1.130 | BD69_RS08055 or WP_000570541.1 | -
USHD: UDP-sugar hydrolase | Water + UDP-2,3-bis(3-hydroxytetradecanoyl)glucosamine => 2 proton + 2,3-Bis(3-hydroxytetradecanoyl)-beta-D-glucosaminyl 1-phosphate + UMP | cytosol | 3.6.1.45 | BD69_RS05565 | -

Genes: BD69_RS25965, WP_010917885.1, WP_001301833.1, BD69_RS00365, BD69_RS15745, BD69_RS19485, BD69_RS09930, BD69_RS26010, BD69_RS26000, BD69_RS03400, WP_001302045.1, BD69_RS26005, BD69_RS25995, BD69_RS25975, BD69_RS25970, BD69_RS26015, BD69_RS25985, WP_000011613.1, BD69_RS08070, BD69_RS13010, WP_000890958.1, BD69_RS03270, WP_000922446.1, BD69_RS23735, BD69_RS11650, BD69_RS03305, WP_000139661.1, BD69_RS08055, WP_000570541.1, BD69_RS03290, WP_000595482.1, BD69_RS02880, BD69_RS05565